Glycerophospholipid metabolism in Enterococcus faecalis 62
Subsystem of AGORA2 Enterococcus faecalis 62, a genome-scale metabolic model of Enterococcus faecalis 62, version 2.01. It holds 156 reactions and 22 genes.

reaction | equation | compartment | EC | gene rule | PMID
AIHPDCOATA: 14-methyl-hexa-decanoyl-ACP[acyl-carrier-protein] transferase | 14-methyl-hexa-decanoyl-ACP + CoA ⇌ acyl carrier protein + fa12coa,Anteiso-C17:0 CoA Anteisoheptadecanoyl-CoA | cytosol | 2.3.1.180 | EF62_RS15320 | -
2MBCOATA: 2-methylbutanoyl-CoA[acyl-carrier-protein] transferase | 2-methylbutanoyl-CoA(4-) + acyl carrier protein ⇌ 2-methylbutanoyl-ACP,2-methylbutyryl-ACP + CoA | cytosol | 2.3.1.180 | EF62_RS15320 | -
AIPDCOATA: 12-methyl-tetra-decanoyl-ACP[acyl-carrier-protein] transferase | 12-methyl-tetra-decanoyl-ACP + CoA ⇌ acyl carrier protein + fa4coa,Anteiso-C15:0 CoA Anteisopentadecanoyl-CoA | cytosol | 2.3.1.180 | EF62_RS15320 | -
IBCOATA: 2-methylpropionyl-CoA[acyl-carrier-protein] transferase | acyl carrier protein + isobutyryl-CoA(4-) ⇌ 2-methylpropionyl-ACP,isobutyryl-ACP + CoA | cytosol | 2.3.1.180 | EF62_RS15320 | -
IHDCOATA: 14-methyl-pentadecanoyl-ACP[acyl-carrier-protein] transferase | 14-methyl-pentadecanoyl-ACP + CoA ⇌ acyl carrier protein + fa6coa,Iso-C16:0 CoA Isohexadecanoyl-CoA | cytosol | 2.3.1.180 | EF62_RS15320 | -
IHPDCOATA: 15-methyl-hexa-decanoyl-ACP[acyl-carrier-protein] transferase | 15-methyl-hexa-decanoyl-ACP + CoA ⇌ acyl carrier protein + fa11coa, Iso-C17:0 CoA Isoheptadecanoyl-CoA | cytosol | 2.3.1.180 | EF62_RS15320 | -
IPDCOATA: 13-methyl-tetra-decanoyl-ACP[acyl-carrier-protein] transferase | 13-methyl-tetra-decanoyl-ACP + CoA ⇌ acyl carrier protein + fa3coa,Iso-C15:0 CoA Isopentadecanoyl-CoA | cytosol | 2.3.1.180 | EF62_RS15320 | -
ITDCOATA: 12-methyl-tridecanoyl-ACP[acyl-carrier-protein] transferase | 12-methyl-tridecanoyl-ACP + CoA ⇌ acyl carrier protein + fa1coa,Iso-C14:0 CoA Isotetradecanoyl-CoA | cytosol | 2.3.1.180 | EF62_RS15320 | -
IVCOATA: 3-methylbutanoyl-CoA[acyl-carrier-protein] transferase | acyl carrier protein + Isovaleryl-CoA ⇌ 3-methylbutanoyl-ACP,isovaleryl-ACP + CoA | cytosol | 2.3.1.180 | EF62_RS15320 | -
PMTCOATA: hexadecanoyl-ACP[acyl-carrier-protein] transferase | CoA + Palmitoyl-ACP (n-C16:0ACP) ⇌ acyl carrier protein + Palmitoyl-CoA (n-C16:0CoA) | cytosol | 2.3.1.180 | EF62_RS15320 | -
STCOATA: stearyl-ACP[acyl-carrier-protein] transferase | CoA + Octadecanoyl-ACP (n-C18:0ACP) ⇌ acyl carrier protein + Stearoyl-CoA (n-C18:0CoA) | cytosol | 2.3.1.180 | EF62_RS15320 | -
TDCOATA: tetradecanoyl-ACP[acyl-carrier-protein] transferase | CoA + Myristoyl-ACP (n-C14:0ACP) ⇌ acyl carrier protein + Tetradecanoyl-CoA (n-C14:0CoA) | cytosol | 2.3.1.180 | EF62_RS15320 | -
ACOAAGPAT140: myristoyl-1-acylglycerol-3-phosphate O-acyltransferase | 1-tetradecanoyl-sn-glycerol 3-phosphate + Tetradecanoyl-CoA (n-C14:0CoA) → CoA + 1,2-ditetradecanoyl-sn-glycerol 3-phosphate | cytosol | 2.3.1.51 | EF62_RS14655 | -
DASYN140: CDP-diacylglycerol synthetase (n-C14:0) | CTP + H+ + 1,2-ditetradecanoyl-sn-glycerol 3-phosphate → CDP-1,2-ditetradecanoylglycerol + Diphosphate | cytosol | 2.7.7.41 | EF62_RS13880 | -
PGSA140: Phosphatidylglycerol synthase (n-C14:0) | CDP-1,2-ditetradecanoylglycerol + Glycerol 3-phosphate → CMP + H+ + Phosphatidylglycerophosphate (ditetradecanoyl, n-C14:0) | cytosol | 2.7.8.5 | EF62_RS01120 | -
ACOAAGPAT180: stearoyl-1-acylglycerol-3-phosphate O-acyltransferase | 1-octadecanoyl-sn-glycerol 3-phosphate + Stearoyl-CoA (n-C18:0CoA) → CoA + 1,2-dioctadecanoyl-sn-glycerol 3-phosphate | cytosol | 2.3.1.51 | EF62_RS14655 | -
DASYN180: CDP-diacylglycerol synthetase (n-C18:0) | CTP + H+ + 1,2-dioctadecanoyl-sn-glycerol 3-phosphate → CDP-1,2-dioctadecanoylglycerol + Diphosphate | cytosol | 2.7.7.41 | EF62_RS13880 | -
PGSA180: Phosphatidylglycerol synthase (n-C18:0) | CDP-1,2-dioctadecanoylglycerol + Glycerol 3-phosphate → CMP + H+ + Phosphatidylglycerophosphate (dioctadecanoyl, n-C18:0) | cytosol | 2.7.8.5 | EF62_RS01120 | -
PGPP180: phosphatidylglycerol phosphate phosphatase (n-C18:0) | H2O + Phosphatidylglycerophosphate (dioctadecanoyl, n-C18:0) → Phosphatidylglycerol (dioctadecanoyl, n-C18:0) + phosphate | cytosol | 3.1.3.27 | - | -
CLPNS180: stearoyl-cardiolipin synthase | 2 Phosphatidylglycerol (dioctadecanoyl, n-C18:0) ⇌ cardiolipin (tetraoctadecanoyl, n-C18:0) + Glycerol | cytosol | 2.7.8.- | EF62_RS05130 or EF62_RS10175 | -
CLPNS140: myristoyl-cardiolipin synthase | 2 Phosphatidylglycerol (ditetradecanoyl, n-C14:0) ⇌ cardiolipin (tetratetradecanoyl, n-C14:0) + Glycerol | cytosol | 2.7.8.- | EF62_RS10175 or EF62_RS05130 | -
CLPNS160: palmitoyl-cardiolipin synthase | 2 Phosphatidylglycerol (dihexadecanoyl, n-C16:0) ⇌ cardiolipin (tetrahexadecanoyl, n-C16:0) + Glycerol | cytosol | 2.7.8.- | EF62_RS05130 or EF62_RS10175 | -
CLPNSAI15: anteisopentadecanoyl-cardiolipin synthase | 2 Phosphatidylglycerol (12-methyl-tetradecanoyl, anteiso-C15) ⇌ cardiolipin (12-methyl-tetradecanoyl, anteiso-C15) + Glycerol | cytosol | 2.7.8.- | EF62_RS10175 or EF62_RS05130 | -
CLPNSAI17: anteisoheptadecanoyl-cardiolipin synthase | 2 Phosphatidylglycerol (14-methyl-hexadecanoyl, anteiso-C17) ⇌ cardiolipin (14-methyl-hexadecanoyl, anteiso-C17) + Glycerol | cytosol | 2.7.8.- | EF62_RS10175 or EF62_RS05130 | -
CLPNSI14: isotetradecanoyl-cardiolipin synthase | 2 Phosphatidylglycerol (12-methyltridecanoyl, iso-C14) ⇌ cardiolipin (12-methyl-tridecanoyl, iso-C14) + Glycerol | cytosol | 2.7.8.- | EF62_RS05130 or EF62_RS10175 | -
CLPNSI15: isopentadecanoyl-cardiolipin synthase | 2 Phosphatidylglycerol (13-methyltetradecanoyl, iso-C15) ⇌ cardiolipin (13-methyl-tetradecanoyl, iso-C15) + Glycerol | cytosol | 2.7.8.- | EF62_RS10175 or EF62_RS05130 | -
CLPNSI16: isohexadecanoyl-cardiolipin synthase | 2 Phosphatidylglycerol (14-methylpentadecanoyl, iso-C16) ⇌ cardiolipin (14-methyl-pentadecanoyl, iso-C16) + Glycerol | cytosol | 2.7.8.- | EF62_RS10175 or EF62_RS05130 | -
CLPNSI17: isoheptadecanoyl-cardiolipin synthase | 2 Phosphatidylglycerol (15-methyl-hexadecanoyl, iso-C17) ⇌ cardiolipin (15-methyl-hexadecanoyl, iso-C17) + Glycerol | cytosol | 2.7.8.- | EF62_RS10175 or EF62_RS05130 | -
GLYCDx: Glycerol dehydrogenase | Glycerol + NAD+ → glycerone + H+ + NADH | cytosol | 1.1.1.6 | EF62_RS09235 or EF62_RS06440 or EF62_RS01085 | -
GLYK: Glycerol Kinase | ATP + Glycerol → ADP + Glycerol 3-phosphate + H+ | cytosol | 2.7.1.30 | EF62_RS11745 | -
G3PAT120: glycerol-3-phosphate acyltransferase (C12:0) | Dodecanoyl-ACP (n-C12:0ACP) + Glycerol 3-phosphate → 1-acyl-sn-glycerol 3-phosphate(2-) + acyl carrier protein | cytosol | 2.3.1.15 | EF62_RS00925 and EF62_RS10330 | -
AGPAT120: 1-tetradecanoyl-sn-glycerol 3-phosphate O-acyltransferase (n-C12:0) | 1-acyl-sn-glycerol 3-phosphate(2-) + Dodecanoyl-ACP (n-C12:0ACP) → acyl carrier protein + 1,2-didodecanoyl-sn-glycerol 3-phosphate | cytosol | 2.3.1.51 | EF62_RS14655 | -
DASYN120: CDP-diacylglycerol synthetase (n-C12:0) | CTP + H+ + 1,2-didodecanoyl-sn-glycerol 3-phosphate → CDP-1,2-didodecanoylglycerol + Diphosphate | cytosol | 2.7.7.41 | EF62_RS13880 | -
PGSA120: Phosphatidylglycerol synthase (n-C12:0) | CDP-1,2-didodecanoylglycerol + Glycerol 3-phosphate → CMP + H+ + Phosphatidylglycerophosphate (didodecanoyl, n-C12:0) | cytosol | 2.7.8.5 | EF62_RS01120 | -
LPLIPAL1A120: Lysophospholipase L1 (2-acylglycerophosphotidate, n-C12:0) | 1-acyl-sn-glycerol 3-phosphate(2-) + H2O → laurate + Glycerol 3-phosphate + H+ | cytosol | 3.1.1.5 | EF62_RS04375 or EF62_RS02560 | -
G3PAT140: glycerol-3-phosphate acyltransferase (C14:0) | Glycerol 3-phosphate + Myristoyl-ACP (n-C14:0ACP) → 1-tetradecanoyl-sn-glycerol 3-phosphate + acyl carrier protein | cytosol | 2.3.1.15 | EF62_RS00925 and EF62_RS10330 | -
AGPAT140: 1-tetradecanoyl-sn-glycerol 3-phosphate O-acyltransferase (n-C14:0) | 1-tetradecanoyl-sn-glycerol 3-phosphate + Myristoyl-ACP (n-C14:0ACP) → acyl carrier protein + 1,2-ditetradecanoyl-sn-glycerol 3-phosphate | cytosol | 2.3.1.51 | EF62_RS14655 | -
LPLIPAL1A140: Lysophospholipase L1 (2-acylglycerophosphotidate, n-C14:0) | 1-tetradecanoyl-sn-glycerol 3-phosphate + H2O → Glycerol 3-phosphate + H+ + tetradecanoate (n-C14:0) | cytosol | 3.1.1.5 | EF62_RS04375 or EF62_RS02560 | -
G3PAT141: glycerol-3-phosphate acyltransferase (C14:1) | Glycerol 3-phosphate + cis-tetradec-7-enoyl-[acyl-carrier protein] (n-C14:1) → 1-tetradec-7-enoyl-sn-glycerol 3-phosphate + acyl carrier protein | cytosol | 2.3.1.15 | EF62_RS10330 and EF62_RS00925 | -
AGPAT141: 1-tetradec-7-enoyl-sn-glycerol 3-phosphate O-acyltransferase (n-C14:1) | 1-tetradec-7-enoyl-sn-glycerol 3-phosphate + cis-tetradec-7-enoyl-[acyl-carrier protein] (n-C14:1) → acyl carrier protein + 1,2-ditetradec-7-enoyl-sn-glycerol 3-phosphate | cytosol | 2.3.1.51 | EF62_RS14655 | -
DASYN141: CDP-diacylglycerol synthetase (n-C14:1) | CTP + H+ + 1,2-ditetradec-7-enoyl-sn-glycerol 3-phosphate → CDP-1,2-ditetradec-7-enoylglycerol + Diphosphate | cytosol | 2.7.7.41 | EF62_RS13880 | -
PGSA141: Phosphatidylglycerol synthase (n-C14:1) | CDP-1,2-ditetradec-7-enoylglycerol + Glycerol 3-phosphate → CMP + H+ + Phosphatidylglycerophosphate (ditetradec-7-enoyl, n-C14:1) | cytosol | 2.7.8.5 | EF62_RS01120 | -
LPLIPAL1A141: Lysophospholipase L1 (2-acylglycerophosphotidate, n-C14:1) | 1-tetradec-7-enoyl-sn-glycerol 3-phosphate + H2O → Glycerol 3-phosphate + H+ + tetradecenoate (n-C14:1) | cytosol | 3.1.1.5 | EF62_RS04375 or EF62_RS02560 | -
G3PAT160: glycerol-3-phosphate acyltransferase (C16:0) | Glycerol 3-phosphate + Palmitoyl-ACP (n-C16:0ACP) → 1-hexadecanoyl-sn-glycerol 3-phosphate + acyl carrier protein | cytosol | 2.3.1.15 | EF62_RS10330 and EF62_RS00925 | -
ACOAAGPAT160: palmitoyl-1-acylglycerol-3-phosphate O-acyltransferase | 1-hexadecanoyl-sn-glycerol 3-phosphate + Palmitoyl-CoA (n-C16:0CoA) → CoA + 1,2-dihexadecanoyl-sn-glycerol 3-phosphate | cytosol | 2.3.1.51 | EF62_RS14655 | -
DASYN160: CDP-diacylglycerol synthetase (n-C16:0) | CTP + H+ + 1,2-dihexadecanoyl-sn-glycerol 3-phosphate → CDP-1,2-dihexadecanoylglycerol + Diphosphate | cytosol | 2.7.7.41 | EF62_RS13880 | -
PGSA160: Phosphatidylglycerol synthase (n-C16:0) | CDP-1,2-dihexadecanoylglycerol + Glycerol 3-phosphate → CMP + H+ + Phosphatidylglycerophosphate (dihexadecanoyl, n-C16:0) | cytosol | 2.7.8.5 | EF62_RS01120 | -
AGPAT160: 1-hexadecanoyl-sn-glycerol 3-phosphate O-acyltransferase (n-C16:0) | 1-hexadecanoyl-sn-glycerol 3-phosphate + Palmitoyl-ACP (n-C16:0ACP) → acyl carrier protein + 1,2-dihexadecanoyl-sn-glycerol 3-phosphate | cytosol | 2.3.1.51 | EF62_RS14655 | -
LPLIPAL1A160: Lysophospholipase L1 (2-acylglycerophosphotidate, n-C16:0) | 1-hexadecanoyl-sn-glycerol 3-phosphate + H2O → Glycerol 3-phosphate + H+ + Hexadecanoate (n-C16:0) | cytosol | 3.1.1.5 | EF62_RS02560 or EF62_RS04375 | -
G3PAT161: glycerol-3-phosphate acyltransferase (C16:1) | Glycerol 3-phosphate + cis-hexadec-9-enoyl-[acyl-carrier protein] (n-C16:1) → 1-hexadec-9-enoyl-sn-glycerol 3-phosphate + acyl carrier protein | cytosol | 2.3.1.15 | EF62_RS10330 and EF62_RS00925 | -
AGPAT161: 1-hexadec-7-enoyl-sn-glycerol 3-phosphate O-acyltransferase (n-C16:1) | 1-hexadec-9-enoyl-sn-glycerol 3-phosphate + cis-hexadec-9-enoyl-[acyl-carrier protein] (n-C16:1) → acyl carrier protein + 1,2-dihexadec-9-enoyl-sn-glycerol 3-phosphate | cytosol | 2.3.1.51 | EF62_RS14655 | -
DASYN161: CDP-diacylglycerol synthetase (n-C16:1) | CTP + H+ + 1,2-dihexadec-9-enoyl-sn-glycerol 3-phosphate → CDP-1,2-dihexadec-9-enoylglycerol + Diphosphate | cytosol | 2.7.7.41 | EF62_RS13880 | -
PGSA161: Phosphatidylglycerol synthase (n-C16:1) | CDP-1,2-dihexadec-9-enoylglycerol + Glycerol 3-phosphate → CMP + H+ + Phosphatidylglycerophosphate (dihexadec-9-enoyl, n-C16:1) | cytosol | 2.7.8.5 | EF62_RS01120 | -
LPLIPAL1A161: Lysophospholipase L1 (2-acylglycerophosphotidate, n-C16:1) | 1-hexadec-9-enoyl-sn-glycerol 3-phosphate + H2O → Glycerol 3-phosphate + H+ + Hexadecenoate (n-C16:1) | cytosol | 3.1.1.5 | EF62_RS02560 or EF62_RS04375 | -
G3PAT180: glycerol-3-phosphate acyltransferase (C18:0) | Glycerol 3-phosphate + Octadecanoyl-ACP (n-C18:0ACP) → 1-octadecanoyl-sn-glycerol 3-phosphate + acyl carrier protein | cytosol | 2.3.1.15 | EF62_RS10330 and EF62_RS00925 | -
AGPAT180: 1-octadecanoyl-sn-glycerol 3-phosphate O-acyltransferase (n-C18:0) | 1-octadecanoyl-sn-glycerol 3-phosphate + Octadecanoyl-ACP (n-C18:0ACP) → acyl carrier protein + 1,2-dioctadecanoyl-sn-glycerol 3-phosphate | cytosol | 2.3.1.51 | EF62_RS14655 | -
PAPA180: Phosphatidate phosphatase (n-C18:0) | H2O + 1,2-dioctadecanoyl-sn-glycerol 3-phosphate → 1,2-Diacyl-sn-glycerol (dioctadecanoyl, n-C18:0) + phosphate | cytosol | 3.1.3.4 | - | -
DAGK180: diacylglycerol kinase (n-C18:0) | 1,2-Diacyl-sn-glycerol (dioctadecanoyl, n-C18:0) + ATP → ADP + H+ + 1,2-dioctadecanoyl-sn-glycerol 3-phosphate | cytosol | 2.7.1.107 | EF62_RS13515 | -
LPLIPAL1A180: Lysophospholipase L1 (2-acylglycerophosphotidate, n-C18:0) | 1-octadecanoyl-sn-glycerol 3-phosphate + H2O → Glycerol 3-phosphate + H+ + octadecanoate (n-C18:0) | cytosol | 3.1.1.5 | EF62_RS04375 or EF62_RS02560 | -
G3PAT181: glycerol-3-phosphate acyltransferase (C18:1) | Glycerol 3-phosphate + cis-octadec-11-enoyl-[acyl-carrier protein] (n-C18:1) → 1-octadec-11-enoyl-sn-glycerol 3-phosphate + acyl carrier protein | cytosol | 2.3.1.15 | EF62_RS00925 and EF62_RS10330 | -
AGPAT181: 1-octadec-7-enoyl-sn-glycerol 3-phosphate O-acyltransferase (n-C18:1) | 1-octadec-11-enoyl-sn-glycerol 3-phosphate + cis-octadec-11-enoyl-[acyl-carrier protein] (n-C18:1) → acyl carrier protein + 1,2-dioctadec-11-enoyl-sn-glycerol 3-phosphate | cytosol | 2.3.1.51 | EF62_RS14655 | -
DASYN181: CDP-diacylglycerol synthetase (n-C18:1) | CTP + H+ + 1,2-dioctadec-11-enoyl-sn-glycerol 3-phosphate → CDP-1,2-dioctadec-11-enoylglycerol + Diphosphate | cytosol | 2.7.7.41 | EF62_RS13880 | -
PGSA181: Phosphatidylglycerol synthase (n-C18:1) | CDP-1,2-dioctadec-11-enoylglycerol + Glycerol 3-phosphate → CMP + H+ + Phosphatidylglycerophosphate (dioctadec-11-enoyl, n-C18:1) | cytosol | 2.7.8.5 | EF62_RS01120 | -
LPLIPAL1A181: Lysophospholipase L1 (2-acylglycerophosphotidate, n-C18:1) | 1-octadec-11-enoyl-sn-glycerol 3-phosphate + H2O → Glycerol 3-phosphate + H+ + octadecenoate (n-C18:1) | cytosol | 3.1.1.5 | EF62_RS04375 or EF62_RS02560 | -
G3PATAI15: anteisopentadecanoyl-glycerol-3-phosphate O-acyltransferase | fa4coa,Anteiso-C15:0 CoA Anteisopentadecanoyl-CoA + Glycerol 3-phosphate + H+ → 1-anteisopentadecanoyl-sn-glycerol 3-phosphate (12-methyl-tetradecanoyl, anteiso-C15) + CoA | cytosol | 2.3.1.15 | EF62_RS10330 and EF62_RS00925 | -
ACOAAGPATAI15: anteisopentadecanoyl-1-acylglycerol-3-phosphate O-acyltransferase | 1-anteisopentadecanoyl-sn-glycerol 3-phosphate (12-methyl-tetradecanoyl, anteiso-C15) + fa4coa,Anteiso-C15:0 CoA Anteisopentadecanoyl-CoA → CoA + H+ + 1,2-dianteisopentadecanoyl-sn-glycerol 3-phosphate (12-methyl-tetradecanoyl, anteiso-C15) | cytosol | 2.3.1.51 | EF62_RS14655 | -
DASYNAI15: anteisopentadecanoyl-phosphatidate cytidylyltransferase | CTP + H+ + 1,2-dianteisopentadecanoyl-sn-glycerol 3-phosphate (12-methyl-tetradecanoyl, anteiso-C15) → CDP-1,2-dianteisopentadecanoylglycerol (12-methyl-tetradecanoyl, anteiso-C15) + Diphosphate | cytosol | 2.7.7.41 | EF62_RS13880 | -
PGSAAI15: anteisopentadecanoyl-CDPdiacylglycerolsn-glycerol-3-phosphate 3-phosphatidyltransferase | CDP-1,2-dianteisopentadecanoylglycerol (12-methyl-tetradecanoyl, anteiso-C15) + Glycerol 3-phosphate → CMP + H+ + Phosphatidylglycerophosphate (12-methyl-tetradecanoyl, anteiso-C15) | cytosol | 2.7.8.5 | EF62_RS01120 | -
G3PATAI17: anteisoheptadecanoyl-glycerol-3-phosphate O-acyltransferase | fa12coa,Anteiso-C17:0 CoA Anteisoheptadecanoyl-CoA + Glycerol 3-phosphate → 1-anteisoheptadecanoyl-sn-glycerol 3-phosphate (14-methyl-hexadecanoyl, anteiso-C17) + CoA | cytosol | 2.3.1.15 | EF62_RS10330 and EF62_RS00925 | -
ACOAAGPATAI17: anteisoheptadecanoyl-1-acylglycerol-3-phosphate O-acyltransferase | 1-anteisoheptadecanoyl-sn-glycerol 3-phosphate (14-methyl-hexadecanoyl, anteiso-C17) + fa12coa,Anteiso-C17:0 CoA Anteisoheptadecanoyl-CoA → CoA + 1,2-dianteisoheptadecanoyl-sn-glycerol 3-phosphate (14-methyl-hexadecanoyl, anteiso-C17) | cytosol | 2.3.1.51 | EF62_RS14655 | -
DASYNAI17: anteisoheptadecanoyl-phosphatidate cytidylyltransferase | CTP + H+ + 1,2-dianteisoheptadecanoyl-sn-glycerol 3-phosphate (14-methyl-hexadecanoyl, anteiso-C17) → CDP-1,2-dianteisoheptadecanoylglycerol (14-methyl-hexadecanoyl, anteiso-C17) + Diphosphate | cytosol | 2.7.7.41 | EF62_RS13880 | -
PGSAAI17: anteisoheptadecanoyl-CDPdiacylglycerolsn-glycerol-3-phosphate 3-phosphatidyltransferase | CDP-1,2-dianteisoheptadecanoylglycerol (14-methyl-hexadecanoyl, anteiso-C17) + Glycerol 3-phosphate → CMP + H+ + Phosphatidylglycerophosphate (14-methyl-hexadecanoyl, anteiso-C17) | cytosol | 2.7.8.5 | EF62_RS01120 | -
PGPPAI17: anteisoheptadecanoyl-Phosphatidylglycerophosphate phosphohydrolase | H2O + Phosphatidylglycerophosphate (14-methyl-hexadecanoyl, anteiso-C17) → Phosphatidylglycerol (14-methyl-hexadecanoyl, anteiso-C17) + phosphate | cytosol | 3.1.3.27 | - | -
PSSAAI17: anteisoheptadecanoyl-CDPdiacylglycerol-serine O-phosphatidyltransferase | CDP-1,2-dianteisoheptadecanoylglycerol (14-methyl-hexadecanoyl, anteiso-C17) + L-serine → CMP + H+ + Phosphatidylserine (14-methyl-hexadecanoyl, anteiso-C17) | cytosol | 2.7.8.8 | - | -
PSDAI17: anteisoheptadecanoyl-phosphatidylserine decarboxylase | H+ + Phosphatidylserine (14-methyl-hexadecanoyl, anteiso-C17) → CO2 + Phosphatidylethanolamine (14-methyl-hexadecanoyl, anteiso-C17) | cytosol | 4.1.1.65 | - | -
PAAI17P: anteisoheptadecanoyl-phosphatidic acid phosphatase | H2O + 1,2-dianteisoheptadecanoyl-sn-glycerol 3-phosphate (14-methyl-hexadecanoyl, anteiso-C17) → 1,2-Dianteisoheptadecanoyl-sn-glycerol + phosphate | cytosol | 3.1.3.4 | - | -
AIHDUDPMG: anteisoheptadecanoyl-UDP-glucosyltransferase (monoglucosyl) | 1,2-Dianteisoheptadecanoyl-sn-glycerol + UDPglucose ⇌ H+ + Monoglucosyl-1,2 dianteisoheptadecanoylglycerol + UDP | cytosol | - | - | -
AIHDUPDG: anteisoheptadecanoyl-UDP-glucosyltransferase (diglucosyl) | Monoglucosyl-1,2 dianteisoheptadecanoylglycerol + UDPglucose ⇌ Diglucosyl-1,2 dianteisoheptadecanoylglycerol + H+ + UDP | cytosol | - | - | -
IAHDGK: anteisoheptadecanoyl-Diacylglycerol kinase | 1,2-Dianteisoheptadecanoyl-sn-glycerol + ATP → ADP + H+ + 1,2-dianteisoheptadecanoyl-sn-glycerol 3-phosphate (14-methyl-hexadecanoyl, anteiso-C17) | cytosol | 2.7.1.107 | EF62_RS13515 | -
G3PATI14: isotetradecanoyl-glycerol-3-phosphate O-acyltransferase | Glycerol 3-phosphate + H+ + fa1coa,Iso-C14:0 CoA Isotetradecanoyl-CoA → 1-isotetradecanoyl-sn-glycerol 3-phosphate (12-methyl-tridecanoyl, iso-C14) + CoA | cytosol | 2.3.1.15 | EF62_RS00925 and EF62_RS10330 | -
ACOAAGPATI14: isotetradecanoyl-1-acylglycerol-3-phosphate O-acyltransferase | 1-isotetradecanoyl-sn-glycerol 3-phosphate (12-methyl-tridecanoyl, iso-C14) + fa1coa,Iso-C14:0 CoA Isotetradecanoyl-CoA → CoA + H+ + 1,2-diisotetradecanoyl-sn-glycerol 3-phosphate (12-methyl-tridecanoyl, iso-C14) | cytosol | 2.3.1.51 | EF62_RS14655 | -
DASYNI14: isotetradecanoyl-phosphatidate cytidylyltransferase | CTP + H+ + 1,2-diisotetradecanoyl-sn-glycerol 3-phosphate (12-methyl-tridecanoyl, iso-C14) → CDP-1,2-diisotetradecanoylglycerol (12-methyl-tridecanoyl, iso-C14) + Diphosphate | cytosol | 2.7.7.41 | EF62_RS13880 | -
PGSAI14: isotetradecanoyl-CDPdiacylglycerolsn-glycerol-3-phosphate 3-phosphatidyltransferase | CDP-1,2-diisotetradecanoylglycerol (12-methyl-tridecanoyl, iso-C14) + Glycerol 3-phosphate → CMP + H+ + Phosphatidylglycerophosphate (12-methyltridecanoyl, iso-C14) | cytosol | 2.7.8.5 | EF62_RS01120 | -
G3PATI15: isopentadecanoyl-glycerol-3-phosphate O-acyltransferase | Glycerol 3-phosphate + H+ + fa3coa,Iso-C15:0 CoA Isopentadecanoyl-CoA → 1-isopentadecanoyl-sn-glycerol 3-phosphate (13-methyl-tetradecanoyl, iso-C15) + CoA | cytosol | 2.3.1.15 | EF62_RS10330 and EF62_RS00925 | -
ACOAAGPATI15: isopentadecanoyl-1-acylglycerol-3-phosphate O-acyltransferase | 1-isopentadecanoyl-sn-glycerol 3-phosphate (13-methyl-tetradecanoyl, iso-C15) + fa3coa,Iso-C15:0 CoA Isopentadecanoyl-CoA → CoA + H+ + 1,2-diisopentadecanoyl-sn-glycerol 3-phosphate (13-methyl-tetradecanoyl, iso-C15) | cytosol | 2.3.1.51 | EF62_RS14655 | -
DASYNI15: isopentadecanoyl-phosphatidate cytidylyltransferase | CTP + H+ + 1,2-diisopentadecanoyl-sn-glycerol 3-phosphate (13-methyl-tetradecanoyl, iso-C15) → CDP-1,2-diisopentadecanoylglycerol (13-methyl-tetradecanoyl, iso-C15) + Diphosphate | cytosol | 2.7.7.41 | EF62_RS13880 | -
PGSAI15: isopentadecanoyl-CDPdiacylglycerolsn-glycerol-3-phosphate 3-phosphatidyltransferase | CDP-1,2-diisopentadecanoylglycerol (13-methyl-tetradecanoyl, iso-C15) + Glycerol 3-phosphate → CMP + H+ + Phosphatidylglycerophosphate (13-methyltetradecanoyl, iso-C15) | cytosol | 2.7.8.5 | EF62_RS01120 | -
G3PATI16: isohexadecanoyl-glycerol-3-phosphate O-acyltransferase | Glycerol 3-phosphate + H+ + fa6coa,Iso-C16:0 CoA Isohexadecanoyl-CoA → 1-isohexadecanoyl-sn-glycerol 3-phosphate (14-methyl-pentadecanoyl, iso-C16) + CoA | cytosol | 2.3.1.15 | EF62_RS00925 and EF62_RS10330 | -
ACOAAGPATI16: isohexadecanoyl-1-acylglycerol-3-phosphate O-acyltransferase | 1-isohexadecanoyl-sn-glycerol 3-phosphate (14-methyl-pentadecanoyl, iso-C16) + fa6coa,Iso-C16:0 CoA Isohexadecanoyl-CoA → CoA + H+ + 1,2-diisohexadecanoyl-sn-glycerol 3-phosphate (14-methyl-pentadecanoyl, iso-C16) | cytosol | 2.3.1.51 | EF62_RS14655 | -
DASYNI16: isohexadecanoyl-phosphatidate cytidylyltransferase | CTP + H+ + 1,2-diisohexadecanoyl-sn-glycerol 3-phosphate (14-methyl-pentadecanoyl, iso-C16) → CDP-1,2-diisohexadecanoylglycerol (14-methyl-pentadecanoyl, iso-C16) + Diphosphate | cytosol | 2.7.7.41 | EF62_RS13880 | -
PGSAI16: isohexadecanoyl-CDPdiacylglycerolsn-glycerol-3-phosphate 3-phosphatidyltransferase | CDP-1,2-diisohexadecanoylglycerol (14-methyl-pentadecanoyl, iso-C16) + Glycerol 3-phosphate → CMP + H+ + Phosphatidylglycerophosphate (14-methylpentadecanoyl, iso-C16) | cytosol | 2.7.8.5 | EF62_RS01120 | -
G3PATI17: isoheptadecanoyl-glycerol-3-phosphate O-acyltransferase | Glycerol 3-phosphate + fa11coa, Iso-C17:0 CoA Isoheptadecanoyl-CoA → 1-isoheptadecanoyl-sn-glycerol 3-phosphate (15-methyl-hexadecanoyl, iso-C17) + CoA | cytosol | 2.3.1.15 | EF62_RS10330 and EF62_RS00925 | -
ACOAAGPATI17: isoheptadecanoyl-1-acylglycerol-3-phosphate O-acyltransferase | 1-isoheptadecanoyl-sn-glycerol 3-phosphate (15-methyl-hexadecanoyl, iso-C17) + fa11coa, Iso-C17:0 CoA Isoheptadecanoyl-CoA → CoA + 1,2-diisoheptadecanoyl-sn-glycerol 3-phosphate (15-methyl-hexadecanoyl, iso-C17) | cytosol | 2.3.1.51 | EF62_RS14655 | -
DASYNI17: isoheptadecanoyl-phosphatidate cytidylyltransferase | CTP + H+ + 1,2-diisoheptadecanoyl-sn-glycerol 3-phosphate (15-methyl-hexadecanoyl, iso-C17) → CDP-1,2-diisoheptadecanoylglycerol (15-methyl-hexadecanoyl, iso-C17) + Diphosphate | cytosol | 2.7.7.41 | EF62_RS13880 | -
PGSAI17: isoheptadecanoyl-CDPdiacylglycerolsn-glycerol-3-phosphate 3-phosphatidyltransferase | CDP-1,2-diisoheptadecanoylglycerol (15-methyl-hexadecanoyl, iso-C17) + Glycerol 3-phosphate → CMP + H+ + Phosphatidylglycerophosphate (15-methyl-hexadecanoyl, iso-C17) | cytosol | 2.7.8.5 | EF62_RS01120 | -
PGPPI17: isoheptadecanoyl-Phosphatidylglycerophosphate phosphohydrolase | H2O + Phosphatidylglycerophosphate (15-methyl-hexadecanoyl, iso-C17) → Phosphatidylglycerol (15-methyl-hexadecanoyl, iso-C17) + phosphate | cytosol | 3.1.3.27 | - | -
PSSAI17: isoheptadecanoyl-CDPdiacylglycerol-serine O-phosphatidyltransferase | CDP-1,2-diisoheptadecanoylglycerol (15-methyl-hexadecanoyl, iso-C17) + L-serine → CMP + H+ + Phosphatidylserine (15-methyl-hexadecanoyl, iso-C17) | cytosol | 2.7.8.8 | - | -
PSDI17: isoheptadecanoyl-phosphatidylserine decarboxylase | H+ + Phosphatidylserine (15-methyl-hexadecanoyl, iso-C17) → CO2 + Phosphatidylethanolamine (15-methyl-hexadecanoyl, iso-C17) | cytosol | 4.1.1.65 | - | -
PAI17P: isoheptadecanoyl-phosphatidic acid phosphatase | H2O + 1,2-diisoheptadecanoyl-sn-glycerol 3-phosphate (15-methyl-hexadecanoyl, iso-C17) → 1,2-Diisoheptadecanoyl-sn-glycerol + phosphate | cytosol | 3.1.3.4 | - | -
IHDGK: isoheptadecanoyl-Diacylglycerol kinase | 1,2-Diisoheptadecanoyl-sn-glycerol + ATP → ADP + H+ + 1,2-diisoheptadecanoyl-sn-glycerol 3-phosphate (15-methyl-hexadecanoyl, iso-C17) | cytosol | 2.7.1.107 | EF62_RS13515 | -
G3PCT: glycerol-3-phosphate cytidylyltransferase | CTP + Glycerol 3-phosphate + H+ → CDPglycerol + Diphosphate | cytosol | 2.7.7.39 | - | -
G3PD1: Glycerol-3-Phosphate Dehydrogenase (NAD) | Glycerol 3-phosphate + NAD+ ⇌ Dihydroxyacetone phosphate + H+ + NADH | cytosol | 1.1.1.94 | EF62_RS10850 | -
ALKP: Alkaline Phosphatase | Dihydroxyacetone phosphate + H2O → glycerone + phosphate | cytosol | 3.1.3.1 | EF62_RS00310 | -
G3PD2: glycerol-3-phosphate dehydrogenase (NADP) | Glycerol 3-phosphate + NADP+ → Dihydroxyacetone phosphate + H+ + NADPH | cytosol | 1.1.1.94 | EF62_RS10850 | -
G3PO: glycerol 3 phosphate oxidase | Glycerol 3-phosphate + O2 → Dihydroxyacetone phosphate + Hydrogen peroxide | cytosol | 1.1.3.21 | EF62_RS11740 | -
PSSA180: Phosphatidylserine syntase (n-C18:0) | CDP-1,2-dioctadecanoylglycerol + L-serine → CMP + H+ + phosphatidylserine (dioctadecanoyl, n-C18:0) | cytosol | 2.7.8.8 | - | -
PSD180: Phosphatidylserine decarboxylase (n-C18:0) | H+ + phosphatidylserine (dioctadecanoyl, n-C18:0) → CO2 + phosphatidylethanolamine (dioctadecanoyl, n-C18:0) | cytosol | 4.1.1.65 | - | -
APAT: apolipoprotein N acyl transferase | Acetyl-CoA + H2O + 2,3,4,5-Tetrahydrodipicolinate ⇌ N Acetyl L 2 amino 6 oxopimelate + CoA | cytosol | 2.3.1.- | 936153.3.2027.peg | -
DAGK120: diacylglycerol kinase (n-C12:0) | 1,2-Diacyl-sn-glycerol (didodecanoyl, n-C12:0) + ATP → ADP + H+ + 1,2-didodecanoyl-sn-glycerol 3-phosphate | cytosol | 2.7.1.107 | EF62_RS13515 | -
DAGK140: diacylglycerol kinase (n-C14:0) | 1,2-Diacyl-sn-glycerol (ditetradecanoyl, n-C14:0) + ATP → ADP + H+ + 1,2-ditetradecanoyl-sn-glycerol 3-phosphate | cytosol | 2.7.1.107 | EF62_RS13515 | -
DAGK141: diacylglycerol kinase (n-C14:1) | 1,2-Diacyl-sn-glycerol (ditetradec-7-enoyl, n-C14:1) + ATP → ADP + H+ + 1,2-ditetradec-7-enoyl-sn-glycerol 3-phosphate | cytosol | 2.7.1.107 | EF62_RS13515 | -
DAGK160: diacylglycerol kinase (n-C16:0) | 1,2-Diacyl-sn-glycerol (dihexadecanoyl, n-C16:0) + ATP → ADP + H+ + 1,2-dihexadecanoyl-sn-glycerol 3-phosphate | cytosol | 2.7.1.107 | EF62_RS13515 | -
DAGK161: diacylglycerol kinase (n-C16:1) | 1,2-Diacyl-sn-glycerol (dihexadec-9-enoyl, n-C16:1) + ATP → ADP + H+ + 1,2-dihexadec-9-enoyl-sn-glycerol 3-phosphate | cytosol | 2.7.1.107 | EF62_RS13515 | -
DAGK181: diacylglycerol kinase (n-C18:1) | 1,2-Diacyl-sn-glycerol (dioctadec-11-enoyl, n-C18:1) + ATP → ADP + H+ + 1,2-dioctadec-11-enoyl-sn-glycerol 3-phosphate | cytosol | 2.7.1.107 | EF62_RS13515 | -
GPDDA1: Glycerophosphodiester Phosphodiesterase (Glycerophosphocholine) | sn-Glycero-3-phosphocholine + H2O → Choline + Glycerol 3-phosphate + H+ | cytosol | 3.1.4.2, 3.1.4.46 | EF62_RS11620 or EF62_RS12650 or EF62_RS05895 | -
IAPDGK: anteisopentadecanoyl-Diacylglycerol kinase | 1,2-Dianteisopentadecanoyl-sn-glycerol + ATP → ADP + H+ + 1,2-dianteisopentadecanoyl-sn-glycerol 3-phosphate (12-methyl-tetradecanoyl, anteiso-C15) | cytosol | 2.7.1.107 | EF62_RS13515 | -
IHXDGK: isohexadecanoyl-Diacylglycerol kinase | 1,2-Diisohexadecanoyl-sn-glycerol + ATP → ADP + H+ + 1,2-diisohexadecanoyl-sn-glycerol 3-phosphate (14-methyl-pentadecanoyl, iso-C16) | cytosol | 2.7.1.107 | EF62_RS13515 | -
IPDGK: isopentadecanoyl-Diacylglycerol kinase | 1,2-Diisopentadecanoyl-sn-glycerol + ATP → ADP + H+ + 1,2-diisopentadecanoyl-sn-glycerol 3-phosphate (13-methyl-tetradecanoyl, iso-C15) | cytosol | 2.7.1.107 | EF62_RS13515 | -
ITDGK: isotetradecanoyl-Diacylglycerol kinase | 1,2-Diisotetradecanoyl-sn-glycerol + ATP → ADP + H+ + 1,2-diisotetradecanoyl-sn-glycerol 3-phosphate (12-methyl-tridecanoyl, iso-C14) | cytosol | 2.7.1.107 | EF62_RS13515 | -
LPLIPAL1E120: Lysophospholipase L1 (2-acylglycerophosphoethanolamine, n-C12:0) | 1-Acyl-sn-glycero-3-phosphoethanolamine (n-C12:0) + H2O → laurate + sn-Glycero-3-phosphoethanolamine + H+ | cytosol | 3.1.1.5 | EF62_RS04375 or EF62_RS02560 | -
GPDDA2: Glycerophosphodiester phosphodiesterase (Glycerophosphoethanolamine) | sn-Glycero-3-phosphoethanolamine + H2O → Ethanolamine + Glycerol 3-phosphate + H+ | cytosol | 3.1.4.46 | EF62_RS05895 or EF62_RS12650 or EF62_RS11620 | -
LPLIPAL1E140: Lysophospholipase L1 (2-acylglycerophosphoethanolamine, n-C14:0) | 1-Acyl-sn-glycero-3-phosphoethanolamine (n-C14:0) + H2O → sn-Glycero-3-phosphoethanolamine + H+ + tetradecanoate (n-C14:0) | cytosol | 3.1.1.5 | EF62_RS04375 or EF62_RS02560 | -
LPLIPAL1E141: Lysophospholipase L1 (2-acylglycerophosphoethanolamine, n-C14:1) | 1-Acyl-sn-glycero-3-phosphoethanolamine (n-C14:1) + H2O → sn-Glycero-3-phosphoethanolamine + H+ + tetradecenoate (n-C14:1) | cytosol | 3.1.1.5 | EF62_RS04375 or EF62_RS02560 | -
LPLIPAL1E160: Lysophospholipase L1 (2-acylglycerophosphoethanolamine, n-C16:0) | 1-Acyl-sn-glycero-3-phosphoethanolamine (n-C16:0) + H2O → sn-Glycero-3-phosphoethanolamine + H+ + Hexadecanoate (n-C16:0) | cytosol | 3.1.1.5 | EF62_RS02560 or EF62_RS04375 | -
LPLIPAL1E161: Lysophospholipase L1 (2-acylglycerophosphoethanolamine, n-C16:1) | 1-Acyl-sn-glycero-3-phosphoethanolamine (n-C16:1) + H2O → sn-Glycero-3-phosphoethanolamine + H+ + Hexadecenoate (n-C16:1) | cytosol | 3.1.1.5 | EF62_RS04375 or EF62_RS02560 | -
LPLIPAL1E180: Lysophospholipase L1 (2-acylglycerophosphoethanolamine, n-C18:0) | 1-Acyl-sn-glycero-3-phosphoethanolamine (n-C18:0) + H2O → sn-Glycero-3-phosphoethanolamine + H+ + octadecanoate (n-C18:0) | cytosol | 3.1.1.5 | EF62_RS02560 or EF62_RS04375 | -
LPLIPAL1E181: Lysophospholipase L1 (2-acylglycerophosphoethanolamine, n-C18:1) | 1-Acyl-sn-glycero-3-phosphoethanolamine (n-C18:1) + H2O → sn-Glycero-3-phosphoethanolamine + H+ + octadecenoate (n-C18:1) | cytosol | 3.1.1.5 | EF62_RS04375 or EF62_RS02560 | -
LPLIPAL1G120: Lysophospholipase L1 (2-acylglycerophosphoglycerol, n-C12:0) | 1-Acyl-sn-glycero-3-phosphoglycerol (n-C12:0) + H2O → laurate + Glycerophosphoglycerol + H+ | cytosol | 3.1.1.5 | EF62_RS04375 or EF62_RS02560 | -
GPDDA4: Glycerophosphodiester phosphodiesterase (Glycerophosphoglycerol) | Glycerophosphoglycerol + H2O → Glycerol 3-phosphate + Glycerol + H+ | cytosol | 3.1.4.46 | EF62_RS12650 or EF62_RS05895 or EF62_RS11620 | -
LPLIPAL1G140: Lysophospholipase L1 (2-acylglycerophosphoglycerol, n-C14:0) | 1-Acyl-sn-glycero-3-phosphoglycerol (n-C14:0) + H2O → Glycerophosphoglycerol + H+ + tetradecanoate (n-C14:0) | cytosol | 3.1.1.5 | EF62_RS04375 or EF62_RS02560 | -
LPLIPAL1G141: Lysophospholipase L1 (2-acylglycerophosphoglycerol, n-C14:1) | 1-Acyl-sn-glycero-3-phosphoglycerol (n-C14:1) + H2O → Glycerophosphoglycerol + H+ + tetradecenoate (n-C14:1) | cytosol | 3.1.1.5 | EF62_RS02560 or EF62_RS04375 | -
LPLIPAL1G160: Lysophospholipase L1 (2-acylglycerophosphoglycerol, n-C16:0) | 1-Acyl-sn-glycero-3-phosphoglycerol (n-C16:0) + H2O → Glycerophosphoglycerol + H+ + Hexadecanoate (n-C16:0) | cytosol | 3.1.1.5 | EF62_RS02560 or EF62_RS04375 | -
LPLIPAL1G161: Lysophospholipase L1 (2-acylglycerophosphoglycerol, n-C16:1) | 1-Acyl-sn-glycero-3-phosphoglycerol (n-C16:1) + H2O → Glycerophosphoglycerol + H+ + Hexadecenoate (n-C16:1) | cytosol | 3.1.1.5 | EF62_RS02560 or EF62_RS04375 | -
LPLIPAL1G180: Lysophospholipase L1 (2-acylglycerophosphoglycerol, n-C18:0) | 1-Acyl-sn-glycero-3-phosphoglycerol (n-C18:0) + H2O → Glycerophosphoglycerol + H+ + octadecanoate (n-C18:0) | cytosol | 3.1.1.5 | EF62_RS02560 or EF62_RS04375 | -
LPLIPAL1G181: Lysophospholipase L1 (2-acylglycerophosphoglycerol, n-C18:1) | 1-Acyl-sn-glycero-3-phosphoglycerol (n-C18:1) + H2O → Glycerophosphoglycerol + H+ + octadecenoate (n-C18:1) | cytosol | 3.1.1.5 | EF62_RS04375 or EF62_RS02560 | -
LPLIPAL2A120: Lysophospholipase L2 (2-acylglycerophosphotidate, n-C12:0) | 2-dodecanoyl-sn-glycerol 3-phosphate + H2O → laurate + Glycerol 3-phosphate + 2 H+ | cytosol | 3.1.1.5 | EF62_RS02560 or EF62_RS04375 | -
LPLIPAL2A140: Lysophospholipase L2 (2-acylglycerophosphotidate, n-C14:0) | 2-tetradecanoyl-sn-glycerol 3-phosphate + H2O → Glycerol 3-phosphate + 2 H+ + tetradecanoate (n-C14:0) | cytosol | 3.1.1.5 | EF62_RS04375 or EF62_RS02560 | -
LPLIPAL2A141: Lysophospholipase L2 (2-acylglycerophosphotidate, n-C14:1) | 2-tetradec-7-enoyl-sn-glycerol 3-phosphate + H2O → Glycerol 3-phosphate + 2 H+ + tetradecenoate (n-C14:1) | cytosol | 3.1.1.5 | EF62_RS02560 or EF62_RS04375 | -
LPLIPAL2A160: Lysophospholipase L2 (2-acylglycerophosphotidate, n-C16:0) | 2-hexadecanoyl-sn-glycerol 3-phosphate + H2O → Glycerol 3-phosphate + 2 H+ + Hexadecanoate (n-C16:0) | cytosol | 3.1.1.5 | EF62_RS04375 or EF62_RS02560 | -
LPLIPAL2A161: Lysophospholipase L2 (2-acylglycerophosphotidate, n-C16:1) | 2-hexadec-9-enoyl-sn-glycerol 3-phosphate + H2O → Glycerol 3-phosphate + 2 H+ + Hexadecenoate (n-C16:1) | cytosol | 3.1.1.5 | EF62_RS02560 or EF62_RS04375 | -
LPLIPAL2A180: Lysophospholipase L2 (2-acylglycerophosphotidate, n-C18:0) | 2-octadecanoyl-sn-glycerol 3-phosphate + H2O → Glycerol 3-phosphate + 2 H+ + octadecanoate (n-C18:0) | cytosol | 3.1.1.5 | EF62_RS02560 or EF62_RS04375 | -
LPLIPAL2A181: Lysophospholipase L2 (2-acylglycerophosphotidate, n-C18:1) | 2-octadec-11-enoyl-sn-glycerol 3-phosphate + H2O → Glycerol 3-phosphate + 2 H+ + octadecenoate (n-C18:1) | cytosol | 3.1.1.5 | EF62_RS02560 or EF62_RS04375 | -
LPLIPAL2E120: Lysophospholipase L2 (2-acylglycerophosphoethanolamine, n-C12:0) | 2-Acyl-sn-glycero-3-phosphoethanolamine (n-C12:0) + H2O → laurate + sn-Glycero-3-phosphoethanolamine + H+ | cytosol | 3.1.1.5 | EF62_RS02560 or EF62_RS04375 | -
LPLIPAL2E140: Lysophospholipase L2 (2-acylglycerophosphoethanolamine, n-C14:0) | 2-Acyl-sn-glycero-3-phosphoethanolamine (n-C14:0) + H2O → sn-Glycero-3-phosphoethanolamine + H+ + tetradecanoate (n-C14:0) | cytosol | 3.1.1.5 | EF62_RS04375 or EF62_RS02560 | -
LPLIPAL2E141: Lysophospholipase L2 (2-acylglycerophosphoethanolamine, n-C14:1) | 2-Acyl-sn-glycero-3-phosphoethanolamine (n-C14:1) + H2O → sn-Glycero-3-phosphoethanolamine + H+ + tetradecenoate (n-C14:1) | cytosol | 3.1.1.5 | EF62_RS02560 or EF62_RS04375 | -
LPLIPAL2E160: Lysophospholipase L2 (2-acylglycerophosphoethanolamine, n-C16:0) | 2-Acyl-sn-glycero-3-phosphoethanolamine (n-C16:0) + H2O → sn-Glycero-3-phosphoethanolamine + H+ + Hexadecanoate (n-C16:0) | cytosol | 3.1.1.5 | EF62_RS04375 or EF62_RS02560 | -
LPLIPAL2E161: Lysophospholipase L2 (2-acylglycerophosphoethanolamine, n-C16:1) | 2-Acyl-sn-glycero-3-phosphoethanolamine (n-C16:1) + H2O → sn-Glycero-3-phosphoethanolamine + H+ + Hexadecenoate (n-C16:1) | cytosol | 3.1.1.5 | EF62_RS02560 or EF62_RS04375 | -
LPLIPAL2E180: Lysophospholipase L2 (2-acylglycerophosphoethanolamine, n-C18:0) | 2-Acyl-sn-glycero-3-phosphoethanolamine (n-C18:0) + H2O → sn-Glycero-3-phosphoethanolamine + H+ + octadecanoate (n-C18:0) | cytosol | 3.1.1.5 | EF62_RS02560 or EF62_RS04375 | -
LPLIPAL2E181: Lysophospholipase L2 (2-acylglycerophosphoethanolamine, n-C18:1) | 2-Acyl-sn-glycero-3-phosphoethanolamine (n-C18:1) + H2O → sn-Glycero-3-phosphoethanolamine + H+ + octadecenoate (n-C18:1) | cytosol | 3.1.1.5 | EF62_RS02560 or EF62_RS04375 | -
LPLIPAL2G120: Lysophospholipase L2 (2-acylglycerophosphoglycerol, n-C12:0) | 2-Acyl-sn-glycero-3-phosphoglycerol (n-C12:0) + H2O → laurate + Glycerophosphoglycerol + H+ | cytosol | 3.1.1.5 | EF62_RS04375 or EF62_RS02560 | -
LPLIPAL2G140: Lysophospholipase L2 (2-acylglycerophosphoglycerol, n-C14:0) | 2-Acyl-sn-glycero-3-phosphoglycerol (n-C14:0) + H2O → Glycerophosphoglycerol + H+ + tetradecanoate (n-C14:0) | cytosol | 3.1.1.5 | EF62_RS04375 or EF62_RS02560 | -
LPLIPAL2G141: Lysophospholipase L2 (2-acylglycerophosphoglycerol, n-C14:1) | 2-Acyl-sn-glycero-3-phosphoglycerol (n-C14:1) + H2O → Glycerophosphoglycerol + H+ + tetradecenoate (n-C14:1) | cytosol | 3.1.1.5 | EF62_RS02560 or EF62_RS04375 | -
LPLIPAL2G160: Lysophospholipase L2 (2-acylglycerophosphoglycerol, n-C16:0) | 2-Acyl-sn-glycero-3-phosphoglycerol (n-C16:0) + H2O → Glycerophosphoglycerol + H+ + Hexadecanoate (n-C16:0) | cytosol | 3.1.1.5 | EF62_RS02560 or EF62_RS04375 | -
LPLIPAL2G161: Lysophospholipase L2 (2-acylglycerophosphoglycerol, n-C16:1) | 2-Acyl-sn-glycero-3-phosphoglycerol (n-C16:1) + H2O → Glycerophosphoglycerol + H+ + Hexadecenoate (n-C16:1) | cytosol | 3.1.1.5 | EF62_RS02560 or EF62_RS04375 | -
LPLIPAL2G180: Lysophospholipase L2 (2-acylglycerophosphoglycerol, n-C18:0) | 2-Acyl-sn-glycero-3-phosphoglycerol (n-C18:0) + H2O → Glycerophosphoglycerol + H+ + octadecanoate (n-C18:0) | cytosol | 3.1.1.5 | EF62_RS02560 or EF62_RS04375 | -
LPLIPAL2G181: Lysophospholipase L2 (2-acylglycerophosphoglycerol, n-C18:1) | 2-Acyl-sn-glycero-3-phosphoglycerol (n-C18:1) + H2O → Glycerophosphoglycerol + H+ + octadecenoate (n-C18:1) | cytosol | 3.1.1.5 | EF62_RS02560 or EF62_RS04375 | -